997 (emmaatlls/git_repository_emma): Nucleotide Salvage Pathway
Organism: an organism or community that the file does not name
93 reactions and 101 genes.
The model file names no subsystems; reactions are grouped by the subsystem or pathway that their identifiers have in BiGG, VMH, KEGG or MetaCyc, so a group may be only a fragment of its pathway.

1. Adenylate kinase, EC 2.7.4.3
   AMP + ATP ⇌ 2 ADP  (cytosol)
   Genes: HOBPFJ_05010

2. Adentylate kinase (GTP), EC 2.7.4.10, 2.7.4.4
   AMP + GTP ⇌ ADP + GDP  (cytosol)
   Genes: HOBPFJ_05010

3. Adenylate cyclase, EC 4.6.1.1
   ATP → CAMP + Diphosphate  (cytosol)
   Genes: HOBPFJ_00601 or HOBPFJ_01071 or HOBPFJ_03602 or HOBPFJ_04168

4. 3',5'-cyclic-nucleotide phosphodiesterase, EC 3.1.4.17, 3.1.4.53
   CAMP + H2O → AMP + H+  (cytosol)
   Genes: HOBPFJ_00227 or HOBPFJ_00570 or HOBPFJ_04301

5. ADPribose diphosphatase, EC 3.6.1.13
   ADPribose + H2O → AMP + 2 H+ + Alpha-D-Ribose 5-phosphate  (cytosol)
   Genes: HOBPFJ_00646 or HOBPFJ_02664 or HOBPFJ_04061 or HOBPFJ_04298 or HOBPFJ_04899

6. AMP nucleosidase, EC 3.2.2.4
   AMP + H2O → Adenine + Alpha-D-Ribose 5-phosphate  (cytosol)
   Genes: HOBPFJ_03032

7. Adenine deaminase, EC 3.5.4.2
   Adenine + H2O + H+ → Hypoxanthine + Ammonium  (cytosol)
   Genes: HOBPFJ_04461

8. Hypoxanthine dehydrogenase, EC 1.17.1.4
   H2O + Hypoxanthine + NAD+ → H+ + NADH + Xanthine  (cytosol)
   Genes: HOBPFJ_02387 or HOBPFJ_02994 or HOBPFJ_02996 or (HOBPFJ_02251 and HOBPFJ_02252) or (HOBPFJ_02994 and HOBPFJ_02995)

9. Xanthine dehydrogenase, EC 1.17.1.4
   H2O + NAD+ + Xanthine → H+ + NADH + Urate  (cytosol)
   Genes: HOBPFJ_02387 or HOBPFJ_02994 or HOBPFJ_02996 or (HOBPFJ_02251 and HOBPFJ_02252) or (HOBPFJ_02994 and HOBPFJ_02995)

10. Xanthine phosphoribosyltransferase, EC 2.4.2.22, 2.4.2.8
   5-Phospho-alpha-D-ribose 1-diphosphate + Xanthine → Diphosphate + Xanthosine 5'-phosphate  (cytosol)
   Genes: HOBPFJ_00796 or HOBPFJ_03633 or HOBPFJ_04699

11. 5'-nucleotidase (XMP), EC 3.1.3.5
   H2O + Xanthosine 5'-phosphate → Phosphate + Xanthosine  (cytosol)
   Genes: HOBPFJ_05074

12. Xanthosine hydrolase, EC 3.2.2.1
   H2O + Xanthosine → D-Ribose + Xanthine  (cytosol)
   Genes: HOBPFJ_01817

13. Hypoxanthine phosphoribosyltransferase (Hypoxanthine), EC 2.4.2.8
   Hypoxanthine + 5-Phospho-alpha-D-ribose 1-diphosphate → IMP + Diphosphate  (cytosol)
   Genes: HOBPFJ_04699

14. 5'-nucleotidase (IMP), EC 3.1.3.5, 3.1.3.99
   H2O + IMP → Inosine + Phosphate  (cytosol)
   Genes: HOBPFJ_04060 or HOBPFJ_05074

15. Inosine hydrolase, EC 3.2.2.1, 3.2.2.2, 3.2.2.8
   H2O + Inosine → Hypoxanthine + D-Ribose  (cytosol)
   Genes: HOBPFJ_01817

16. Adenine phosphoribosyltransferase, EC 2.4.2.7, 2.4.2.8
   Adenine + 5-Phospho-alpha-D-ribose 1-diphosphate → AMP + Diphosphate  (cytosol)
   Genes: HOBPFJ_01640 or HOBPFJ_02234

17. Purine-nucleoside phosphorylase (Adenosine), EC 2.4.2.1
   Adenosine + Phosphate ⇌ Adenine + Alpha-D-Ribose 1-phosphate  (cytosol)
   Genes: HOBPFJ_04545

18. Purine-nucleoside phosphorylase (Guanosine), EC 2.4.2.1, 2.4.2.15
   Guanosine + Phosphate ⇌ Guanine + Alpha-D-Ribose 1-phosphate  (cytosol)

19. Guanine deaminase, EC 3.5.4.3
   Guanine + H2O + H+ → Ammonium + Xanthine  (cytosol)
   Genes: HOBPFJ_02254

20. Guanine phosphoribosyltransferase, EC 2.4.2.22, 2.4.2.7, 2.4.2.8
   Guanine + 5-Phospho-alpha-D-ribose 1-diphosphate → GMP + Diphosphate  (cytosol)
   Genes: HOBPFJ_01640 or HOBPFJ_04699

21. Guanylate kinase (GMP:ATP), EC 2.7.4.8
   ATP + GMP ⇌ ADP + GDP  (cytosol)
   Genes: HOBPFJ_03662

22. 5'-nucleotidase (GMP), EC 3.1.3.5
   GMP + H2O → Guanosine + Phosphate  (cytosol)
   Genes: HOBPFJ_04060 or HOBPFJ_05074

23. Ap4A synthetase, EC 2.7.7
   2 ATP + H+ → P1,P4-Bis(5'-adenosyl) tetraphosphate + Diphosphate  (cytosol)
   Genes: HOBPFJ_00106 or HOBPFJ_04999

24. Ap4A hydrolase, EC 3.6.1.41
   P1,P4-Bis(5'-adenosyl) tetraphosphate + H2O → 2 ADP + 2 H+  (cytosol)
   Genes: HOBPFJ_03239

25. ATP amine hydrolysis (spontaneous), EC 3.5.4.17, 3.5.4.18
   ATP + H2O + H+ → ITP + Ammonium  (cytosol)
   Genes: none (spontaneous)

26. Adentylate kinase (ITP)
   AMP + ITP ⇌ ADP + IDP  (cytosol)
   Genes: HOBPFJ_05010

27. Nucleoside-triphosphatase (ITP), EC 3.6.1.5
   H2O + ITP → H+ + IDP + Phosphate  (cytosol)
   Genes: HOBPFJ_04314

28. Nucleoside triphosphate pyrophosphorylase (itp), EC 3.6.1.-, 3.6.1.8, 3.6.1.9
   H2O + ITP → H+ + IMP + Diphosphate  (cytosol)
   Genes: HOBPFJ_03444

29. Cytosine deaminase, EC 3.5.4.1
   Cytosine + H2O + H+ → Ammonium + Uracil  (cytosol)
   Genes: HOBPFJ_00302 or HOBPFJ_04853

30. Uracil phosphoribosyltransferase, EC 2.4.2.9
   5-Phospho-alpha-D-ribose 1-diphosphate + Uracil → Diphosphate + UMP  (cytosol)
   Genes: HOBPFJ_03432 or HOBPFJ_04698

31. 5'-nucleotidase (UMP), EC 3.1.3.5
   H2O + UMP → Phosphate + Uridine  (cytosol)
   Genes: HOBPFJ_05074

32. UMP kinase, EC 2.7.4.14, 2.7.4.22, 2.7.4.4
   ATP + UMP ⇌ ADP + UDP  (cytosol)
   Genes: HOBPFJ_05048 or HOBPFJ_05388

33. Cytidylate kinase (CMP), EC 2.7.4.14, 2.7.4.25
   ATP + CMP ⇌ ADP + CDP  (cytosol)
   Genes: HOBPFJ_05388

34. CDP phosphohydrolase, EC 3.6.1.5, 3.6.1.6
   CDP + H2O → CMP + H+ + Phosphate  (cytosol)
   Genes: HOBPFJ_04116

35. Nucleoside-diphosphate kinase (ATP:CDP), EC 2.7.4.6
   ATP + CDP ⇌ ADP + CTP  (cytosol)
   Genes: HOBPFJ_02732 or HOBPFJ_05010

36. Nucleoside-triphosphatase (CTP), EC 3.6.1.15, 3.6.1.5
   CTP + H2O → CDP + H+ + Phosphate  (cytosol)
   Genes: HOBPFJ_03660 or HOBPFJ_04314

37. Ribonucleoside-diphosphate reductase (CDP), EC 1.17.4.1
   CDP + Reduced thioredoxin → DCDP + H2O + Oxidized thioredoxin  (cytosol)
   Genes: HOBPFJ_00423 or HOBPFJ_00497 or HOBPFJ_02042 or (HOBPFJ_02395 and HOBPFJ_02440 and HOBPFJ_03124) or (HOBPFJ_02395 and HOBPFJ_02440 and HOBPFJ_03567) or (HOBPFJ_02395 and HOBPFJ_02440 and HOBPFJ_04242)

38. Cytidylate kinase (dCMP), EC 2.7.4.13, 2.7.4.14, 2.7.4.25
   ATP + DCMP ⇌ ADP + DCDP  (cytosol)
   Genes: HOBPFJ_05388

39. Nucleoside-diphosphate kinase (ATP:dCDP), EC 2.7.4.6
   ATP + DCDP ⇌ ADP + DCTP  (cytosol)
   Genes: HOBPFJ_02732 or HOBPFJ_05010

40. DCTP deaminase, EC 3.5.4.13
   DCTP + H2O + H+ → DUTP + Ammonium  (cytosol)
   Genes: HOBPFJ_05079

41. DUTP diphosphatase, EC 3.6.1.-, 3.6.1.23, 3.6.1.9
   DUTP + H2O → DUMP + H+ + Diphosphate  (cytosol)
   Genes: HOBPFJ_03654

42. 5'-nucleotidase (dUMP), EC 3.1.3.5, 3.1.3.89
   DUMP + H2O → Deoxyuridine + Phosphate  (cytosol)
   Genes: HOBPFJ_05074

43. Thymidylate synthase, EC 2.1.1.45
   DUMP + 5,10-Methylenetetrahydrofolate → 7,8-Dihydrofolate + DTMP  (cytosol)
   Genes: HOBPFJ_03490

44. DTMP kinase, EC 2.7.4.12, 2.7.4.13, 2.7.4.9
   ATP + DTMP ⇌ ADP + DTDP  (cytosol)
   Genes: HOBPFJ_02369

45. Nucleoside-diphosphate kinase (ATP:dTDP), EC 2.7.4.6
   ATP + DTDP ⇌ ADP + DTTP  (cytosol)
   Genes: HOBPFJ_02732 or HOBPFJ_05010

46. Nucleoside triphosphate pyrophosphorylase (dttp), EC 3.6.1.19, 3.6.1.9
   DTTP + H2O → DTMP + H+ + Diphosphate  (cytosol)
   Genes: HOBPFJ_02155 or HOBPFJ_04426 or HOBPFJ_04664

47. 5'-nucleotidase (dTMP), EC 3.1.3.35, 3.1.3.5, 3.1.3.89
   DTMP + H2O → Phosphate + Thymidine  (cytosol)
   Genes: HOBPFJ_05074

48. Thymidine phosphorylase, EC 2.4.2.2, 2.4.2.4
   Phosphate + Thymidine ⇌ 2-Deoxy-D-ribose 1-phosphate + Thymine  (cytosol)

49. Uridylate kinase (dUMP), EC 2.7.4.13, 2.7.4.4, 2.7.4.9
   ATP + DUMP ⇌ ADP + DUDP  (cytosol)
   Genes: HOBPFJ_05048

50. Nucleoside-diphosphate kinase (ATP:dUDP), EC 2.7.4.6
   ATP + DUDP ⇌ ADP + DUTP  (cytosol)
   Genes: HOBPFJ_02732 or HOBPFJ_05010

51. Nucleoside triphosphate pyrophosphorylase (dctp), EC 3.6.1.12, 3.6.1.65, 3.6.1.9
   DCTP + H2O → DCMP + H+ + Diphosphate  (cytosol)
   Genes: HOBPFJ_02155 or HOBPFJ_02578 or HOBPFJ_04426 or HOBPFJ_04899

52. 5'-nucleotidase (dCMP), EC 3.1.3.5, 3.1.3.89
   DCMP + H2O → Deoxycytidine + Phosphate  (cytosol)
   Genes: HOBPFJ_05074

53. Ribonucleoside-diphosphate reductase (CDP) (glutaredoxin)
   CDP + Glutaredoxin (reduced) → DCDP + Glutaredoxin (oxidized) + H2O  (cytosol)
   Genes: HOBPFJ_04930

54. Nucleoside triphosphate pyrophosphorylase (ctp), EC 3.6.1.65, 3.6.1.8, 3.6.1.9
   CTP + H2O → CMP + H+ + Diphosphate  (cytosol)
   Genes: HOBPFJ_02155 or HOBPFJ_02578 or HOBPFJ_04899

55. Diguanylate cyclase
   2 GTP → Cyclic diguanosine monophosphate + 2 Diphosphate  (cytosol)
   Genes: HOBPFJ_00769 or HOBPFJ_01131 or HOBPFJ_01278 or HOBPFJ_01279 or HOBPFJ_01282 or HOBPFJ_01863 or HOBPFJ_02095 or HOBPFJ_02277 or HOBPFJ_02452 or HOBPFJ_02608 or HOBPFJ_03252 or HOBPFJ_03284 or HOBPFJ_03751 or HOBPFJ_04419

56. GTP amine hydrolysis (spontaneous)
   GTP + H2O + H+ → Ammonium + XTP  (cytosol)
   Genes: none (spontaneous)

57. Nucleoside triphosphate pyrophosphorylase (xtp), EC 3.6.1.-, 3.6.1.66
   H2O + XTP → H+ + Diphosphate + Xanthosine 5'-phosphate  (cytosol)
   Genes: HOBPFJ_03444

58. Guanylate cyclase, EC 4.6.1.1, 4.6.1.2
   GTP → 3',5'-Cyclic GMP + Diphosphate  (cytosol)
   Genes: HOBPFJ_01071 or HOBPFJ_01279 or HOBPFJ_01376 or HOBPFJ_02785 or HOBPFJ_02860 or HOBPFJ_03905 or HOBPFJ_04998

59. 3',5'-cyclic-nucleotide phosphodiesterase, EC 3.1.4.17, 3.1.4.35
   3',5'-Cyclic GMP + H2O → GMP + H+  (cytosol)
   Genes: HOBPFJ_00570 or HOBPFJ_00956 or HOBPFJ_01972 or HOBPFJ_02512 or HOBPFJ_05127

60. Linear diguanylate phosphodiesterase
   5-Phosphoguanylyl(3->5)guanosine + H2O → 2 GMP + H+  (cytosol)
   Genes: HOBPFJ_01374

61. Nucleoside diphosphatase  GDP, EC 3.6.1.42, 3.6.1.5, 3.6.1.6
   GDP + H2O → GMP + H+ + Phosphate  (cytosol)
   Genes: HOBPFJ_01593 or HOBPFJ_04116

62. Nucleoside diphosphatase  UDP, EC 3.1.3.2, 3.6.1.5, 3.6.1.6, 3.6.1.9
   H2O + UDP → H+ + Phosphate + UMP  (cytosol)
   Genes: HOBPFJ_04116

63. Nucleoside-diphosphate kinase (ATP:GDP), EC 2.7.4.6
   ATP + GDP ⇌ ADP + GTP  (cytosol)
   Genes: HOBPFJ_02732 or HOBPFJ_05010

64. Nucleoside-diphosphate kinase (ATP:UDP), EC 2.7.4.6
   ATP + UDP ⇌ ADP + UTP  (cytosol)
   Genes: HOBPFJ_02732 or HOBPFJ_05010

65. Nucleoside triphosphate pyrophosphorylase (utp), EC 3.6.1.8, 3.6.1.9
   H2O + UTP → H+ + Diphosphate + UMP  (cytosol)
   Genes: HOBPFJ_02155 or HOBPFJ_04664

66. Nicotinate-nucleotide adenylyltransferase, EC 2.7.7.1, 2.7.7.18
   ATP + H+ + Nicotinate D-ribonucleotide ⇌ Deamino-NAD+ + Diphosphate  (cytosol)
   Genes: HOBPFJ_03063

67. 5'-nucleotidase (CMP), EC 3.1.3.5, 3.1.3.91
   CMP + H2O → Cytidine + Phosphate  (cytosol)
   Genes: HOBPFJ_05074

68. 5'-nucleotidase (AMP), EC 3.1.3.5
   AMP + H2O → Adenosine + Phosphate  (cytosol)
   Genes: HOBPFJ_04060 or HOBPFJ_05074 or HOBPFJ_05469

69. Adenosine deaminase, EC 3.5.4.4
   Adenosine + H2O + H+ → Inosine + Ammonium  (cytosol)
   Genes: HOBPFJ_04461 or HOBPFJ_04853

70. Adenosine kinase, EC 2.7.1.20, 2.7.1.74
   Adenosine + ATP → ADP + AMP + H+  (cytosol)
   Genes: HOBPFJ_05010

71. Nucleoside-triphosphatase (GTP), EC 3.6.1.15, 3.6.1.5, 3.6.5.1, 3.6.5.2, 3.6.5.3, 3.6.5.4, 3.6.5.5, 3.6.5.6
   GTP + H2O → GDP + H+ + Phosphate  (cytosol)
   Genes: HOBPFJ_00684 or HOBPFJ_02825 or HOBPFJ_02910 or HOBPFJ_02977 or HOBPFJ_03178 or HOBPFJ_03759 or HOBPFJ_04314 or HOBPFJ_04324 or (HOBPFJ_03177 and HOBPFJ_03178 and HOBPFJ_04136)

72. Nucleoside triphosphate pyrophosphorylase (gtp), EC 3.6.1.-, 3.6.1.8, 3.6.1.9
   GTP + H2O → GMP + H+ + Diphosphate  (cytosol)
   Genes: HOBPFJ_02155 or HOBPFJ_02578

73. Nucleoside triphosphate pyrophosphorylase (atp), EC 3.6.1.8, 3.6.1.9
   ATP + H2O → AMP + H+ + Diphosphate  (cytosol)
   Genes: HOBPFJ_01245 or HOBPFJ_02155

74. Nucleoside triphosphate tripolyhydrolase
   GTP + H2O → Guanosine + Inorganic triphosphate  (cytosol)
   Genes: HOBPFJ_05506

75. Ribonucleoside-diphosphate reductase (ADP), EC 1.17.4.1
   ADP + Reduced thioredoxin → DADP + H2O + Oxidized thioredoxin  (cytosol)
   Genes: HOBPFJ_00423 or HOBPFJ_00497 or HOBPFJ_02042 or (HOBPFJ_02395 and HOBPFJ_02440 and HOBPFJ_03124) or (HOBPFJ_02395 and HOBPFJ_02440 and HOBPFJ_03567) or (HOBPFJ_02395 and HOBPFJ_02440 and HOBPFJ_04242)

76. Deoxyadenylate kinase, EC 2.7.4.11, 2.7.4.13, 2.7.4.3
   ATP + DAMP ⇌ ADP + DADP  (cytosol)
   Genes: HOBPFJ_05010

77. Nucleoside-diphosphate kinase (ATP:dADP), EC 2.7.4.6
   ATP + DADP ⇌ ADP + DATP  (cytosol)
   Genes: HOBPFJ_02732 or HOBPFJ_05010

78. DATP amine hydrolysis (spontaneous)
   DATP + H2O + H+ → DITP(4-) + Ammonium  (cytosol)
   Genes: none (spontaneous)

79. Nucleoside triphosphate pyrophosphorylase (ditp), EC 3.6.1.-, 3.6.1.66
   DITP(4-) + H2O → DIMP C10H12N4O7P + H+ + Diphosphate  (cytosol)
   Genes: HOBPFJ_03444

80. 5'-nucleotidase (dIMP)
   DIMP C10H12N4O7P + H2O → Deoxyinosine + Phosphate  (cytosol)
   Genes: HOBPFJ_04060 or HOBPFJ_05074

81. Nucleoside triphosphate pyrophosphorylase (datp), EC 3.6.1.19, 3.6.1.9
   DATP + H2O → DAMP + H+ + Diphosphate  (cytosol)
   Genes: HOBPFJ_02155 or HOBPFJ_04426

82. 5'-nucleotidase (dAMP), EC 3.1.3.5, 3.1.3.89
   DAMP + H2O → Deoxyadenosine + Phosphate  (cytosol)
   Genes: HOBPFJ_05074

83. Deoxyadenosine deaminase, EC 3.5.4.4
   Deoxyadenosine + H2O + H+ → Deoxyinosine + Ammonium  (cytosol)
   Genes: HOBPFJ_04461

84. Ribonucleoside-diphosphate reductase (ADP) (glutaredoxin)
   ADP + Glutaredoxin (reduced) → DADP + Glutaredoxin (oxidized) + H2O  (cytosol)
   Genes: HOBPFJ_04930

85. Ribonucleoside-diphosphate reductase (GDP), EC 1.17.4.1
   GDP + Reduced thioredoxin → DGDP + H2O + Oxidized thioredoxin  (cytosol)
   Genes: HOBPFJ_00423 or HOBPFJ_00497 or HOBPFJ_02042 or (HOBPFJ_02395 and HOBPFJ_02440 and HOBPFJ_03124) or (HOBPFJ_02395 and HOBPFJ_02440 and HOBPFJ_03567) or (HOBPFJ_02395 and HOBPFJ_02440 and HOBPFJ_04242)

86. Deoxyguanylate kinase (dGMP:ATP), EC 2.7.4.12, 2.7.4.13, 2.7.4.8
   ATP + DGMP ⇌ ADP + DGDP  (cytosol)
   Genes: HOBPFJ_03662

87. Nucleoside-diphosphate kinase (ATP:dGDP), EC 2.7.4.6
   ATP + DGDP ⇌ ADP + DGTP  (cytosol)
   Genes: HOBPFJ_02732 or HOBPFJ_05010

88. Nucleoside triphosphate pyrophosphorylase (dgtp), EC 3.6.1.-, 3.6.1.19, 3.6.1.9
   DGTP + H2O → DGMP + H+ + Diphosphate  (cytosol)
   Genes: HOBPFJ_02155 or HOBPFJ_02578

89. 5'-nucleotidase (dGMP), EC 3.1.3.5, 3.1.3.89
   DGMP + H2O → Deoxyguanosine + Phosphate  (cytosol)
   Genes: HOBPFJ_04060 or HOBPFJ_05074

90. Nucleoside triphosphate tripolyhydrolase, EC 3.1.5.1
   DGTP + H2O → Deoxyguanosine + Inorganic triphosphate  (cytosol)
   Genes: HOBPFJ_05506

91. Ribonucleoside-diphosphate reductase (GDP) (glutaredoxin)
   GDP + Glutaredoxin (reduced) → DGDP + Glutaredoxin (oxidized) + H2O  (cytosol)
   Genes: HOBPFJ_04930

92. Ribonucleoside-diphosphate reductase (UDP), EC 1.17.4.1
   Reduced thioredoxin + UDP → DUDP + H2O + Oxidized thioredoxin  (cytosol)
   Genes: HOBPFJ_00423 or HOBPFJ_00497 or HOBPFJ_02042 or (HOBPFJ_02395 and HOBPFJ_02440 and HOBPFJ_03124) or (HOBPFJ_02395 and HOBPFJ_02440 and HOBPFJ_03567) or (HOBPFJ_02395 and HOBPFJ_02440 and HOBPFJ_04242)

93. Ribonucleoside-diphosphate reductase (UDP) (glutaredoxin)
   Glutaredoxin (reduced) + UDP → DUDP + Glutaredoxin (oxidized) + H2O  (cytosol)
   Genes: HOBPFJ_04930